Lysine metabolism in Streptococcus salivarius JIM8777
Subsystem of AGORA2 Streptococcus salivarius JIM8777, a genome-scale metabolic model of Streptococcus salivarius JIM8777, version 2.01. It holds 9 reactions and 7 genes.

1. 4-hydroxy-tetrahydrodipicolinate synthase (4HTHDS)
   L-Aspartate 4-semialdehyde + Pyruvate ⇌ 4-hydroxy-tetrahydrodipicolinate + H2O + H+  (cytosol)
   Genes: 347253.5.1184.peg

2. 4-hydroxy-tetrahydrodipicolinate reductase (4HTHDR)
   4-hydroxy-tetrahydrodipicolinate + H+ + NADH ⇌ H2O + NAD+ + 2,3,4,5-Tetrahydrodipicolinate  (cytosol)
   Genes: 347253.5.336.peg

3. L,L-diaminopimelate aminotransferase (26DAPLLAT), EC 2.6.1.83
   LL-2,6-Diaminoheptanedioate + 2-Oxoglutarate ⇌ L-glutamate + H2O + H+ + 2,3,4,5-Tetrahydrodipicolinate  (cytosol)
   Genes: 347253.5.1769.peg

4. L,L-diaminopimelate aminotransferase (irreversible) (26DAPLLATi)
   L-glutamate + H2O + H+ + 2,3,4,5-Tetrahydrodipicolinate → LL-2,6-Diaminoheptanedioate + 2-Oxoglutarate  (cytosol)

5. Acetyl-L,L-diaminopimelate aminotransferase (ACEDIPIT), EC 2.6.1.-
   2-Oxoglutarate + N6-Acetyl-LL-2,6-diaminoheptanedioate ⇌ N Acetyl L 2 amino 6 oxopimelate + L-glutamate  (cytosol)
   Genes: 347253.5.1768.peg

6. 2,3,4,5-Tetrahydrodipicolinate conversion to L-2-Amino-6-oxopimelate (spontaneous) (L2A6OD2s)
   H2O + H+ + 2,3,4,5-Tetrahydrodipicolinate → L-2-Amino-6-oxopimelate  (cytosol)

7. Lysine biosynthesis AAA pathway 2/AcetylCoA to Lysine (ACCOALYS2)
   N2-Acetyl-L-aminoadipyl-delta-phosphate + NADPH → N2-Acetyl-L-aminoadipate semialdehyde + NADP+ + phosphate  (cytosol)
   Genes: g.26457.CDS.1684

8. N-acetyl-L,L-diaminopimelate deacetylase irreversible (DAPDAi)
   H2O + N6-Acetyl-LL-2,6-diaminoheptanedioate → LL-2,6-Diaminoheptanedioate + Acetate  (cytosol)
   Genes: g.26457.CDS.1022

9. dihydrodipicolinate reductase (NADPH) (DHDPRy), EC 1.3.1.26
   2,3-Dihydrodipicolinate + H+ + NADPH → NADP+ + 2,3,4,5-Tetrahydrodipicolinate  (cytosol)
   Genes: g.26457.CDS.328

Genes: 347253.5.1769.peg, 347253.5.336.peg, 347253.5.1184.peg, g.26457.CDS.1684, 347253.5.1768.peg, g.26457.CDS.1022, g.26457.CDS.328